Aminobenzoate degradation in Pseudomonas stutzeri RCH2
Subsystem of Path2Models BMID000000142772, a genome-scale metabolic model of Pseudomonas stutzeri RCH2. It holds 3 reactions and 6 genes.
The model assigns no subsystems; reactions are grouped by the KEGG pathway of their KEGG reaction, so a group may be only a fragment of its pathway. Arrows are two-way because the pipeline did not curate directions.

1. (S)-3-Hydroxybutanoyl-CoA hydro-lyase (MNXR1863_i), EC 4.2.1.-, 4.2.1.116, 4.2.1.17, 4.2.1.55
   H2O + crotonoyl-CoA(4-) <-> (S)-3-hydroxybutanoyl-CoA(4-)  (intracellular)
   Genes: Psest_2076 or Psest_2437 or Psest_2654 or Psest_2720

2. 4-Nitrophenyl phosphate phosphohydrolase (MNXR6332_i), EC 3.1.3.1, 3.1.3.2, 3.1.3.41
   H2O + 4-nitrophenyl phosphate <-> H(+) + 4-nitrophenolate + phosphate  (intracellular)
   Genes: Psest_0667

3. 4-Hydroxybenzoate:CoA ligase (AMP-forming) (MNXR8588_i), EC 6.2.1.27
   diphosphate(3-) + AMP + 4-hydroxybenzoyl-CoA(4-) <-> CoA + 4-hydroxybenzoate + ATP  (intracellular)
   Genes: Psest_1498

Genes: Psest_2076, Psest_2437, Psest_2654, Psest_2720, Psest_0667, Psest_1498